OCT_reduced_model_CF_WT_P2_Bio141 (LewisLabUCSD/iCHO3K): UREA CYCLE
Organism: an organism or community that the file does not name
12 reactions and 22 genes.

1. arginase, EC 3.5.3.1
   l-argininium(1+) + h2o → ornithine + urea ch4n2o  (cytosol)
   Genes: Arg1 or Arg2

2. Ornithine Decarboxylase, EC 4.1.1.17
   H+ + ornithine → co2 + putrescine  (cytosol)
   Genes: Odc1

3. GapFill-R01920, EC 2.5.1.16
   s-adenosylmethioninamine + putrescine ⇌ H+ + 5-methylthioadenosine + spermidine  (cytosol)
   Genes: Srm

4. RE1897, EC 2.5.1.46
   NAD+ + spermidine ⇌ H+ + NADH + dehydrospermidine  (cytosol)
   Genes: Dhps

5. dehydrospermidine:N-4-aminobutylidenetransferase
   dehydrospermidine ⇌ 1 3 diaminopropane c3h12n2 + 1-pyrrolinium  (cytosol)
   Genes: Dhps

6. 4-Aminobutanal dehydratase, EC 2.6.1.82
   4-aminobutanal ⇌ h2o + 1-pyrrolinium  (cytosol)

7. spermine synthase, EC 2.5.1.16, 2.5.1.22
   s-adenosylmethioninamine + spermidine → H+ + 5-methylthioadenosine + spermine c10h30n4  (cytosol)
   Genes: Sms or LOC100769680 or LOC100765797 or LOC100769528

8. glutamate 5-kinase (m), EC 2.7.2.11
   l-glutamate(1-) + atp c10h12n5o13p3 → adp c10h12n5o10p2 + l-glutamate 5-phosphate  (mitochondrion)
   Genes: Aldh18a1

9. glutamate-5-semialdehyde dehydrogenase (m), EC 1.2.1.41
   H+ + NADPH + l-glutamate 5-phosphate → NADP+ + phosphate + l-glutamate 5-semialdehyde  (mitochondrion)
   Genes: Aldh18a1

10. HCO3 equilibration reaction, EC 4.2.1.1
   h2o + co2 ⇌ H+ + bicarbonate  (cytosol)
   Genes: Ca2 or Ca3 or Ca1 or Ca13 or Ca4 or Ca7 or Ca12 or Ca14

11. HCO3 equilibration reaction, mitochondrial, EC 4.2.1.1
   h2o + co2 ⇌ H+ + bicarbonate  (mitochondrion)
   Genes: Ca5a or Ca5b

12. pyrroline-5-carboxylate reductase, EC 1.5.1.2, 1.5.99.8
   2 H+ + NADH + 1-pyrroline-5-carboxylate → NAD+ + l-proline  (cytosol)
   Genes: Pycr2 or Pycr3